AGORA2 Escherichia coli MS 69 1: Heme synthesis
Organism: Escherichia coli MS 69 1
9 reactions and 11 genes.

reaction | equation | compartment | EC | gene rule | PMID
FCLTc: Ferrochelatase, Cytosol | Fe2+ + Protoporphyrin => 2 H+ + Protoheme | cytosol | - | HMPREF9534_RS11280 | -
HEMEOS: Heme O synthase | Farnesyl diphosphate + H2O + Protoheme => Heme O + Diphosphate | cytosol | 2.5.1.- | HMPREF9534_RS11055 | -
G1SAT: glutamate-1-semialdehyde aminotransferase | L-Glutamate 1-semialdehyde <=> 5-Amino-4-oxopentanoate | cytosol | 5.4.3.8 | HMPREF9534_RS03665 | -
PPBNGS: Porphobilinogen Synthase | 2 5-Amino-4-oxopentanoate => 2 H2O + H+ + Porphobilinogen | cytosol | 4.2.1.24 | HMPREF9534_RS04775 | -
HMBS: Hydroxymethylbilane Synthase | H2O + 4 Porphobilinogen => Hydroxymethylbilane + 4 Ammonium | cytosol | 2.5.1.61, 4.3.1.8 | HMPREF9534_RS04080 | -
UPP3S: Uroporphyrinogen-Iii Synthase | Hydroxymethylbilane => H2O + Uroporphyrinogen III | cytosol | 4.2.1.75 | (WP_000026054.1 or HMPREF9534_RS04075) or (HMPREF9534_RS18020 or WP_001275872.1) | -
UPPDC1: Uroporphyrinogen Decarboxylase (Uroporphyrinogen Iii) | 4 H+ + Uroporphyrinogen III => 4 CO2 + Coproporphyrinogen III | cytosol | 4.1.1.37 | HMPREF9534_RS19075 | -
CPPPGO: Coproporphyrinogen Oxidase (O2 Required) | Coproporphyrinogen III + 2 H+ + O2 => 2 CO2 + 2 H2O + Protoporphyrinogen IX | cytosol | 1.3.3.3 | HMPREF9534_RS11685 | -
UPPDC2b: uroporphyrinogen decarboxylase (uroporphyrinogen I) | UroporphyrinogenI + 4 H+ => 4 CO2 + Coproporphyrinogen I | cytosol | 4.1.1.37 | HMPREF9534_RS19075 | -

Genes: HMPREF9534_RS11685, HMPREF9534_RS11280, HMPREF9534_RS03665, HMPREF9534_RS11055, HMPREF9534_RS04080, HMPREF9534_RS04775, WP_000026054.1, HMPREF9534_RS04075, HMPREF9534_RS18020, WP_001275872.1, HMPREF9534_RS19075